A KEGG organism pathway
Organism: Helicobacter pylori 908 (Prokaryotes > Bacteria > Campylobacterota > Helicobacter)
Derived from the reference map by orthology, which does not show that the pathway is active here.

Reaction sequence 1
1) D-Fructose 6-phosphate + D-Glyceraldehyde 3-phosphate <=> D-Erythrose 4-phosphate + D-Xylulose 5-phosphate (R01067, EC 2.2.1.1). Catalysed by transketolase: tktA (hp908_0372).
2) D-Erythrose 4-phosphate + D-Fructose 6-phosphate <=> Sedoheptulose 7-phosphate + D-Glyceraldehyde 3-phosphate. Sedoheptulose 7-phosphate + D-Glyceraldehyde 3-phosphate <=> D-Erythrose 4-phosphate + D-Fructose 6-phosphate (R08575, EC 2.2.1.2). Catalysed by transaldolase: tal (hp908_1480).
3) Sedoheptulose 7-phosphate + D-Glyceraldehyde 3-phosphate <=> D-Ribose 5-phosphate + D-Xylulose 5-phosphate (R01641, EC 2.2.1.1). Catalysed by transketolase: tktA.
4) D-Xylulose 5-phosphate <=> D-Ribulose 5-phosphate. D-Ribulose 5-phosphate <=> D-Xylulose 5-phosphate (R01529, EC 5.1.3.1). Catalysed by ribulose-phosphate 3-epimerase: rpe (hp908_1543).
5) D-Ribulose 5-phosphate <=> D-Ribose 5-phosphate. D-Ribose 5-phosphate <=> D-Ribulose 5-phosphate (R01056, EC 5.3.1.6). Catalysed by ribose 5-phosphate isomerase B: rpi (hp908_0581).

Reaction sequence 2
1) beta-D-Glucose 6-phosphate => D-Glucono-1,5-lactone 6-phosphate. beta-D-Glucose 6-phosphate + NADP+ <=> D-Glucono-1,5-lactone 6-phosphate + NADPH + H+ (R02736, EC 1.1.1.363, 1.1.1.49). Catalysed by glucose-6-phosphate 1-dehydrogenase: zwf (hp908_1093).
2) D-Glucono-1,5-lactone 6-phosphate => 6-Phospho-D-gluconate. D-Glucono-1,5-lactone 6-phosphate + H2O <=> 6-Phospho-D-gluconate (R02035, EC 3.1.1.31). Catalysed by 6-phosphogluconolactonase: hp908_1094.
3) 6-Phospho-D-gluconate => 2-Dehydro-3-deoxy-6-phospho-D-gluconate. 6-Phospho-D-gluconate <=> 2-Dehydro-3-deoxy-6-phospho-D-gluconate + H2O (R02036, EC 4.2.1.12). Catalysed by phosphogluconate dehydratase: edd (hp908_1092).
4) 2-Dehydro-3-deoxy-6-phospho-D-gluconate <=> D-Glyceraldehyde 3-phosphate + Pyruvate (R05605, EC 4.1.2.14). Catalysed by 2-dehydro-3-deoxyphosphogluconate aldolase / (4S)-4-hydroxy-2-oxoglutarate aldolase: hp908_1091.

Reaction sequence 3
1) Oxaloacetate + Acetyl-CoA <=> Citrate. Citrate + CoA <=> Acetyl-CoA + H2O + Oxaloacetate (R00351, EC 2.3.3.1). Catalysed by citrate synthase: hp908_0029.
2) Citrate => Isocitrate. Citrate <=> cis-Aconitate + H2O (R01325, EC 4.2.1.3). Catalysed by aconitate hydratase 2 / 2-methylisocitrate dehydratase: acnB (hp908_0794). Then: Isocitrate <=> cis-Aconitate + H2O (R01900, EC 4.2.1.3). Catalysed by aconitate hydratase 2 / 2-methylisocitrate dehydratase: acnB. Alternatively: Citrate <=> Isocitrate (R01324, EC 4.2.1.3). Catalysed by aconitate hydratase 2 / 2-methylisocitrate dehydratase: acnB.
3) Isocitrate => 2-Oxoglutarate. Isocitrate + NADP+ <=> Oxalosuccinate + NADPH + H+ (R01899, EC 1.1.1.42). Catalysed by isocitrate dehydrogenase: icd (hp908_0030). Then: Oxalosuccinate <=> 2-Oxoglutarate + CO2 (R00268, EC 1.1.1.42). Catalysed by isocitrate dehydrogenase: icd. Alternatively: Isocitrate + NADP+ <=> 2-Oxoglutarate + CO2 + NADPH + H+ (R00267, EC 1.1.1.42). Catalysed by isocitrate dehydrogenase: icd.

Reaction sequence 4
1) L-Serine => O-Acetyl-L-serine. L-Serine + Acetyl-CoA <=> O-Acetyl-L-serine + CoA (R00586, EC 2.3.1.30). Catalysed by serine O-acetyltransferase: cysE (hp908_1211).
2) O-Acetyl-L-serine + Hydrogen sulfide => L-Cysteine. O-Acetyl-L-serine + Hydrogen sulfide <=> L-Cysteine + Acetate (R00897, EC 2.5.1.47). Catalysed by cysteine synthase: hp908_0117.

Reaction sequence 5
1) Acetyl-CoA <=> Acetyl phosphate. Acetyl-CoA + Orthophosphate <=> CoA + Acetyl phosphate (R00230, EC 2.3.1.8). Catalysed by phosphate acetyltransferase: hp908_0918.
2) Acetyl phosphate <=> Acetate. ATP + Acetate <=> ADP + Acetyl phosphate (R00315, EC 2.7.2.1). Catalysed by acetate kinase: ackA (hp908_0917).

Reaction sequence 6 (genes listed for only part of it)
1) CO2 + D-Ribulose 1,5-bisphosphate => 3-Phospho-D-glycerate. Reaction R00024. No gene is listed for this step.
2) 3-Phospho-D-glycerate <=> 3-Phospho-D-glyceroyl phosphate. ATP + 3-Phospho-D-glycerate <=> ADP + 3-Phospho-D-glyceroyl phosphate (R01512, EC 2.7.2.3). Catalysed by phosphoglycerate kinase: pgk (hp908_1347).
3) 3-Phospho-D-glyceroyl phosphate <=> D-Glyceraldehyde 3-phosphate. D-Glyceraldehyde 3-phosphate + Orthophosphate + NAD+ <=> 3-Phospho-D-glyceroyl phosphate + NADH + H+ (R01061, EC 1.2.1.12). Catalysed by glyceraldehyde 3-phosphate dehydrogenase (phosphorylating): hp908_0934, hp908_1348.
4) D-Glyceraldehyde 3-phosphate <=> Glycerone phosphate (R01015, EC 5.3.1.1). Catalysed by triosephosphate isomerase (TIM): tpiA (hp908_0203).
5) D-Glyceraldehyde 3-phosphate + Glycerone phosphate <=> D-Fructose 1,6-bisphosphate. D-Fructose 1,6-bisphosphate <=> Glycerone phosphate + D-Glyceraldehyde 3-phosphate (R01068, EC 4.1.2.13). Catalysed by fructose-bisphosphate aldolase, class II: fba (hp908_0184).
6) D-Fructose 1,6-bisphosphate => D-Fructose 6-phosphate. D-Fructose 1,6-bisphosphate + H2O <=> D-Fructose 6-phosphate + Orthophosphate (R00762, EC 3.1.3.11). Catalysed by fructose-1,6-bisphosphatase I: fbp (hp908_1544).
7) D-Fructose 6-phosphate + D-Glyceraldehyde 3-phosphate <=> D-Erythrose 4-phosphate + D-Xylulose 5-phosphate. Reaction R01067 (tktA), as in step 1 of reaction sequence 1.
8) D-Erythrose 4-phosphate + Glycerone phosphate => Sedoheptulose 1,7-bisphosphate. Sedoheptulose 1,7-bisphosphate <=> Glycerone phosphate + D-Erythrose 4-phosphate (R01829, EC 4.1.2.13). Catalysed by fructose-bisphosphate aldolase, class II: fba.
9) From the product of step 7: D-Erythrose 4-phosphate + D-Fructose 6-phosphate <=> Sedoheptulose 7-phosphate + D-Glyceraldehyde 3-phosphate. Reaction R08575 (tal), as in step 2 of reaction sequence 1.
10) From the product of step 8: Sedoheptulose 1,7-bisphosphate => Sedoheptulose 7-phosphate. Reaction R01845. No gene is listed for this step.
11) Sedoheptulose 7-phosphate + D-Glyceraldehyde 3-phosphate <=> D-Ribose 5-phosphate + D-Xylulose 5-phosphate. Reaction R01641 (tktA), as in step 3 of reaction sequence 1.
12) D-Ribose 5-phosphate <=> D-Ribulose 5-phosphate. Reaction R01056 (rpi), as in step 5 of reaction sequence 1.
13) From the product of step 11: D-Xylulose 5-phosphate <=> D-Ribulose 5-phosphate. Reaction R01529 (rpe), as in step 4 of reaction sequence 1.
14) D-Ribulose 5-phosphate => D-Ribulose 1,5-bisphosphate. Reaction R01523. No gene is listed for this step.

Reaction sequence 7 (genes listed for only part of it)
1) beta-D-Glucose 6-phosphate => D-Glucono-1,5-lactone 6-phosphate. Reaction R02736 (zwf), as in step 1 of reaction sequence 2. Alternatively: beta-D-Glucose 6-phosphate + NAD+ <=> D-Glucono-1,5-lactone 6-phosphate + NADH + H+ (R10907, EC 1.1.1.363). Catalysed by glucose-6-phosphate 1-dehydrogenase: zwf.
2) D-Glucono-1,5-lactone 6-phosphate => 6-Phospho-D-gluconate. Reaction R02035 (hp908_1094), as in step 2 of reaction sequence 2.
3) 6-Phospho-D-gluconate => D-Ribulose 5-phosphate. Reaction R01528 or R10221. No gene is listed for this step.
4) D-Ribulose 5-phosphate <=> D-Xylulose 5-phosphate. Reaction R01529 (rpe), as in step 4 of reaction sequence 1.
5) From the product of step 3: D-Ribulose 5-phosphate <=> D-Ribose 5-phosphate. Reaction R01056 (rpi), as in step 5 of reaction sequence 1.
6) D-Ribose 5-phosphate + D-Xylulose 5-phosphate <=> Sedoheptulose 7-phosphate + D-Glyceraldehyde 3-phosphate. Reaction R01641 (tktA), as in step 3 of reaction sequence 1.
7) Sedoheptulose 7-phosphate + D-Glyceraldehyde 3-phosphate <=> D-Erythrose 4-phosphate + D-Fructose 6-phosphate. Reaction R08575 (tal), as in step 2 of reaction sequence 1.
8) D-Erythrose 4-phosphate + D-Xylulose 5-phosphate <=> D-Fructose 6-phosphate + D-Glyceraldehyde 3-phosphate. Reaction R01067 (tktA), as in step 1 of reaction sequence 1.
9) D-Fructose 6-phosphate <=> alpha-D-Glucose 6-phosphate. alpha-D-Glucose 6-phosphate <=> D-Fructose 6-phosphate (R13199, EC 5.3.1.9). Catalysed by glucose-6-phosphate isomerase: pgi (hp908_1164).
10) alpha-D-Glucose 6-phosphate <=> beta-D-Glucose 6-phosphate (R02739, EC 5.3.1.9). Catalysed by glucose-6-phosphate isomerase: pgi.

Reaction sequence 8 (genes listed for only part of it)
1) alpha-D-Glucose => alpha-D-Glucose 6-phosphate. ATP + alpha-D-Glucose <=> ADP + alpha-D-Glucose 6-phosphate (R01786, EC 2.7.1.2). Catalysed by glucokinase: glk (hp908_1095).
2) alpha-D-Glucose 6-phosphate <=> D-Fructose 6-phosphate. Reaction R13199 (pgi), as in step 9 of reaction sequence 7.
3) D-Fructose 6-phosphate => D-Fructose 1,6-bisphosphate. Reaction R00756 or R05805. No gene is listed for this step.
4) D-Fructose 1,6-bisphosphate <=> Glycerone phosphate + D-Glyceraldehyde 3-phosphate. Reaction R01068 (fba), as in step 5 of reaction sequence 6.
5) Glycerone phosphate <=> D-Glyceraldehyde 3-phosphate. Reaction R01015 (tpiA), as in step 4 of reaction sequence 6.
6) D-Glyceraldehyde 3-phosphate <=> 3-Phospho-D-glyceroyl phosphate. Reaction R01061 (hp908_0934, hp908_1348), as in step 3 of reaction sequence 6.
7) 3-Phospho-D-glyceroyl phosphate <=> 3-Phospho-D-glycerate. Reaction R01512 (pgk), as in step 2 of reaction sequence 6.
8) 3-Phospho-D-glycerate <=> 2-Phospho-D-glycerate. 2-Phospho-D-glycerate <=> 3-Phospho-D-glycerate (R01518, EC 5.4.2.12). Catalysed by 2,3-bisphosphoglycerate-independent phosphoglycerate mutase: pgm (hp908_0986).
9) 2-Phospho-D-glycerate <=> Phosphoenolpyruvate. 2-Phospho-D-glycerate <=> Phosphoenolpyruvate + H2O (R00658, EC 4.2.1.11). Catalysed by enolase 1/2/3: eno (hp908_0163).
10) Phosphoenolpyruvate => Pyruvate. Reaction R00200. No gene is listed for this step.

Reaction sequence 9 (genes listed for only part of it)
1) Acetyl-CoA + Oxaloacetate <=> Citrate. Reaction R00351 (hp908_0029), as in step 1 of reaction sequence 3.
2) Citrate => Isocitrate. Reaction R01325 (acnB), as in step 2 of reaction sequence 3. Then: Reaction R01900 (acnB), as in step 2 of reaction sequence 3. Alternatively: Reaction R01324 (acnB), as in step 2 of reaction sequence 3.
3) Isocitrate => 2-Oxoglutarate. Reaction R01899 (icd), as in step 3 of reaction sequence 3. Then: Reaction R00268 (icd), as in step 3 of reaction sequence 3. Alternatively: Reaction R00267 (icd), as in step 3 of reaction sequence 3.
4) 2-Oxoglutarate + Enzyme N6-(lipoyl)lysine => [Dihydrolipoyllysine-residue succinyltransferase] S-succinyldihydrolipoyllysine. Reaction R00621 then R03316 or R01700. No gene is listed for this step.
5) [Dihydrolipoyllysine-residue succinyltransferase] S-succinyldihydrolipoyllysine => Succinyl-CoA + Enzyme N6-(dihydrolipoyl)lysine. Reaction R02570. No gene is listed for this step.
6) Enzyme N6-(dihydrolipoyl)lysine => Enzyme N6-(lipoyl)lysine. Reaction R07618. No gene is listed for this step.
- Alternative to steps 4-5: 2-Oxoglutarate <=> Succinyl-CoA. 2 Reduced ferredoxin + Succinyl-CoA + CO2 + 2 H+ <=> 2 Oxidized ferredoxin + 2-Oxoglutarate + CoA (R01197, EC 1.2.7.11, 1.2.7.3). Catalysed by 2-oxoglutarate/2-oxoacid ferredoxin oxidoreductase subunit alpha: oorA (hp908_0599); 2-oxoglutarate/2-oxoacid ferredoxin oxidoreductase subunit beta: oorB (hp908_0600); 2-oxoglutarate ferredoxin oxidoreductase subunit delta: oorD (hp908_0598); 2-oxoglutarate ferredoxin oxidoreductase subunit gamma: hp908_0601.
7) Succinyl-CoA <=> Succinate. Reaction R00405 or R00432 or R00727 or R10343. No gene is listed for this step.
8) Succinate <=> Fumarate. Reaction R02164. No gene is listed for this step.
9) Fumarate <=> (S)-Malate. (S)-Malate <=> Fumarate + H2O (R01082, EC 4.2.1.2). Catalysed by fumarate hydratase, class II: fumC (hp908_1325).
10) (S)-Malate => Oxaloacetate. (S)-Malate + Quinone <=> Oxaloacetate + Hydroquinone (R00361, EC 1.1.5.4). Catalysed by malate dehydrogenase (quinone): hp908_0096.

Reaction sequence 10 (genes listed for only part of it)
1) 3-Phospho-D-glycerate => 3-Phosphonooxypyruvate. 3-Phospho-D-glycerate + NAD+ <=> 3-Phosphonooxypyruvate + NADH + H+ (R01513, EC 1.1.1.95). Catalysed by D-3-phosphoglycerate dehydrogenase / 2-oxoglutarate reductase: serA (hp908_1046).
2) 3-Phosphonooxypyruvate => O-Phospho-L-serine. Reaction R04173. No gene is listed for this step.
3) O-Phospho-L-serine => L-Serine. O-Phospho-L-serine + H2O <=> L-Serine + Orthophosphate (R00582, EC 3.1.3.3). Catalysed by phosphoserine phosphatase: serB (hp908_0665).

Further reactions
- Acetyl-CoA => Malonyl-CoA. ATP + Acetyl-CoA + HCO3- <=> ADP + Orthophosphate + Malonyl-CoA (R00742, EC 6.4.1.2). Catalysed by acetyl-CoA carboxylase, biotin carboxylase subunit: accC (hp908_1077); acetyl-CoA carboxylase carboxyl transferase subunit alpha: accA (hp908_0562); acetyl-CoA carboxylase carboxyl transferase subunit beta: accD (hp908_0965); acetyl-CoA carboxylase biotin carboxyl carrier protein: accB (hp908_1076).
- Acetoacetyl-CoA <=> Acetyl-CoA. 2 Acetyl-CoA <=> CoA + Acetoacetyl-CoA (R00238, EC 2.3.1.9). Catalysed by acetyl-CoA C-acetyltransferase: hp908_0708.
- Acetyl-CoA <=> Pyruvate. 2 Reduced ferredoxin + Acetyl-CoA + CO2 + 2 H+ <=> 2 Oxidized ferredoxin + Pyruvate + CoA (R01196, EC 1.2.7.1, 1.2.7.11). Catalysed by pyruvate ferredoxin oxidoreductase alpha subunit: hp908_1105; pyruvate ferredoxin oxidoreductase beta subunit: hp908_1106; pyruvate ferredoxin oxidoreductase delta subunit: hp908_1104; pyruvate ferredoxin oxidoreductase gamma subunit: hp908_1103; 2-oxoglutarate/2-oxoacid ferredoxin oxidoreductase subunit alpha: oorA; 2-oxoglutarate/2-oxoacid ferredoxin oxidoreductase subunit beta: oorB.
- Pyruvate => Phosphoenolpyruvate. ATP + Pyruvate + H2O <=> AMP + Phosphoenolpyruvate + Orthophosphate (R00199, EC 2.7.9.2). Catalysed by pyruvate, water dikinase: ppsA (hp908_0130).
- Hydrogen peroxide => Oxygen. 2 Hydrogen peroxide <=> Oxygen + 2 H2O (R00009, EC 1.11.1.6). Catalysed by catalase: katA1 (hp908_0482), katA2 (hp908_0888).
- Glycine => L-Serine. 5,10-Methylenetetrahydrofolate + Glycine + H2O <=> Tetrahydrofolate + L-Serine (R00945, EC 2.1.2.1). Catalysed by glycine hydroxymethyltransferase: glyA (hp908_0193).
- 10-Formyltetrahydrofolate => 5,10-Methenyltetrahydrofolate. 5,10-Methenyltetrahydrofolate + H2O <=> 10-Formyltetrahydrofolate + H+ (R01655, EC 3.5.4.9). Catalysed by methylenetetrahydrofolate dehydrogenase (NADP+) / methenyltetrahydrofolate cyclohydrolase: folD (hp908_0584).
- 5,10-Methenyltetrahydrofolate => 5,10-Methylenetetrahydrofolate. 5,10-Methylenetetrahydrofolate + NADP+ <=> 5,10-Methenyltetrahydrofolate + NADPH (R01220, EC 1.5.1.5). Catalysed by methylenetetrahydrofolate dehydrogenase (NADP+) / methenyltetrahydrofolate cyclohydrolase: folD.
- D-Ribose 5-phosphate <=> 5-Phospho-alpha-D-ribose 1-diphosphate. ATP + D-Ribose 5-phosphate <=> AMP + 5-Phospho-alpha-D-ribose 1-diphosphate (R01049, EC 2.7.6.1). Catalysed by ribose-phosphate pyrophosphokinase: prsA (hp908_0754).
- (Z)-But-2-ene-1,2,3-tricarboxylate <=> (2S,3R)-3-Hydroxybutane-1,2,3-tricarboxylate. (2S,3R)-3-Hydroxybutane-1,2,3-tricarboxylate <=> (Z)-But-2-ene-1,2,3-tricarboxylate + H2O (R04425, EC 4.2.1.99). Catalysed by aconitate hydratase 2 / 2-methylisocitrate dehydratase: acnB.
- alpha-D-Glucose 6-phosphate <=> beta-D-Fructose 6-phosphate (R02740, EC 5.3.1.9). Catalysed by glucose-6-phosphate isomerase: pgi.
- L-Serine => Ammonia + Pyruvate. L-Serine <=> Pyruvate + Ammonia (R00220, EC 4.3.1.17). Catalysed by L-serine dehydratase: hp908_0141.

Name of this pathway: Carbon metabolism - Helicobacter pylori 908
KEGG pathway hpi01200
Class: Pathway map

Carbon metabolism is the most basic aspect of life. This map presents an overall view of central carbon metabolism, where the number of carbons is shown for each compound denoted by a circle, excluding a cofactor (CoA, CoM, THF, or THMPT) that is replaced by an asterisk. The map contains carbon utilization pathways of glycolysis (map00010), pentose phosphate pathway (map00030), and citrate cycle (map00020), and six known carbon fixation pathways (map00710 and map00720) as well as some pathways of methane metabolism (map00680). The six carbon fixation pathways are: (1) reductive pentose phosphate cycle (Calvin cycle) in plants and cyanobacteria that perform oxygenic photosynthesis, (2) reductive citrate cycle in photosynthetic green sulfur bacteria and some chemolithoautotrophs, (3) 3-hydroxypropionate bi-cycle in photosynthetic green nonsulfur bacteria, two variants of 4-hydroxybutyrate pathways in Crenarchaeota called (4) hydroxypropionate-hydroxybutyrate cycle and (5) dicarboxylate-hydroxybutyrate cycle, and (6) reductive acetyl-CoA pathway in methanogenic bacteria.

Modules complete in this genome
- Cysteine biosynthesis, serine => cysteine (M00021)
- Citrate cycle, first carbon oxidation, oxaloacetate => 2-oxoglutarate (M00010)
- PRPP biosynthesis, ribose-5P => PRPP (M00005)
- Pentose phosphate pathway, non-oxidative phase, fructose-6P => ribose-5P (M00007)
- Entner-Doudoroff pathway, glucose-6P => glyceraldehyde-3P + pyruvate (M00008)
- Phosphate acetyltransferase-acetate kinase pathway, acetyl-CoA => acetate (M00579)
- Pyruvate oxidation, pyruvate => acetyl-CoA (M00307)
